AGORA 1.03 Staphylococcus capitis QN1: Fructose and mannose metabolism
Organism: Staphylococcus capitis QN1
10 reactions and 12 genes.

1. D-Fructose 1-Phosphate D-Glyceraldehyde-3-Phosphate-Lyase (FBA2), EC 4.1.2.13
   D-Fructose 1-phosphate <-> Dihydroxyacetone phosphate + D-Glyceraldehyde  (cytosol)
   Genes: g.25284.CDS.1335

2. Triokinase (TRIOK), EC 2.7.1.28
   ATP + D-Glyceraldehyde -> ADP + Glyceraldehyde 3-phosphate + H+  (cytosol)
   Genes: g.25284.CDS.655 or g.25284.CDS.1466

3. Fucokinase (FK), EC 2.7.1.52
   ATP + L-fucose -> ADP + L-Fucose 1-phosphate + H+  (cytosol)
   Genes: g.25284.CDS.46

4. Hexokinase (D-Mannose:ATP) (HEX4), EC 2.7.1.1, 2.7.1.7
   ATP + D-Mannose -> ADP + H+ + D-Mannose 6-phosphate  (cytosol)

5. Mannose-6-Phosphate Isomerase (MAN6PI), EC 5.3.1.8
   D-Mannose 6-phosphate <-> D-Fructose 6-phosphate  (cytosol)
   Genes: ((g.25284.CDS.1448)) or ((g.25284.CDS.1312))

6. mannitol-1-phosphate 5-dehydrogenase (M1PD), EC 1.1.1.17
   D-Mannitol 1-phosphate + NAD+ <-> D-Fructose 6-phosphate + H+ + NADH  (cytosol)
   Genes: ((g.25284.CDS.1185)) or ((g.25284.CDS.1185))

7. UTP:D-Fructose-6-Phosphate 1-Phosphotransferase (r0191)
   D-Fructose 6-phosphate + UTP -> D-Fructose 1,6-bisphosphate + H+ + UDP  (cytosol)
   Genes: g.25284.CDS.1796 or g.25284.CDS.1540

8. Phosphomannomutase (PMANM), EC 5.4.2.8
   D-Mannose 1-phosphate <-> D-Mannose 6-phosphate  (cytosol)
   Genes: g.25284.CDS.2353

9. xylose isomerase (XYLI2), EC 5.3.1.5
   D-glucose <-> D-Fructose  (cytosol)
   Genes: g.25284.CDS.2232

10. Hexokinase (D-Fructose:ATP) (HEX7), EC 2.7.1.1, 2.7.1.4
   ATP + D-Fructose -> ADP + D-Fructose 6-phosphate + H+  (cytosol)
   Genes: g.25284.CDS.1061